De Novo Triacylglycerol Biosynthesis TG(20:2(11Z,14Z)/20:2(11Z,14Z)/18:3(9Z,12Z,15Z)) (PW161995)

Organism: Bos taurus
Category: Metabolic
Propagated by homology from PW035578

Description:
A triglyceride (TG, triacylglycerol, TAG, or triacylglyceride) is an ester derived from glycerol and three fatty acids. Triglycerides are the main constituents of body fat in humans and other animals, as well as vegetable fat. They are also present in the blood to enable the bidirectional transference of adipose fat and blood glucose from the liver, and are a major component of human skin oils. (Wikipedia) De novo biosynthesis of triglycerides is also known as the phosphatidic acid pathway, and it is mainly associated with the liver and adipose tissue. All membrane-localized enzymes are coloured dark green in the image. First, dihydroxyacetone phosphate (or glycerone phosphate) from glycolysis is used by the cytosolic enzyme glycerol-3-phosphate dehydrogenase [NAD(+)] to synthesize sn-glycerol 3-phosphate. Second, the mitochondrial outer membrane enzyme glycerol-3-phosphate acyltransferase esterifies an acyl-group to the sn-1 position of sn-glycerol 3-phosphate to form 1-acyl-sn-glycerol 3-phosphate (lysophosphatidic acid or LPA). The next three steps are localized to the endoplasmic reticulum membrane. The enzyme 1-acyl-sn-glycerol-3-phosphate acyltransferase converts LPA into phosphatidic acid (1,2-diacyl-sn-glycerol 3-phosphate) by esterifying an acyl-group to the sn-2 position of the glycerol backbone. Next, magnesium-dependent phosphatidate phosphatase catalyzes the conversion of phosphatidic acid into diacylglycerol. Last, the enzyme diacylglycerol O-acyltransferase synthesizes triacylglycerol from diacylglycerol and a fatty acyl-CoA.

Metabolites:
Coenzyme A; DG(20:2(11Z,14Z)/20:2(11Z,14Z)/0:0); Dihydroxyacetone phosphate; Eicosadienoyl-CoA; Glycerol 3-phosphate; Hydrogen Ion; LysoPA(20:2(11Z,14Z)/0:0); NAD; NADH; PA(20:2(11Z,14Z)/20:2(11Z,14Z)); Phosphate; TG(20:2(11Z,14Z)/20:2(11Z,14Z)/18:3(9Z,12Z,15Z)); Water; α-Linolenoyl-CoA